One subsystem of AGORA2 Staphylococcus aureus HI168, a genome-scale metabolic model of Staphylococcus aureus HI168, version 2.01: 33 reactions and 33 genes.

1. 6-phospho-beta-glucosidase, EC 3.2.1.86
   H2O + Salicin 6-phosphate → 2-(Hydroxymethyl)phenol + D-Glucose 6-phosphate  (cytosol)
   Genes: SW7_RS08260
   MetaNetX MNXR68225

2. alpha-D-Glucose 6-phosphate ketol-isomerase, EC 5.3.1.9
   D-Glucose 6-phosphate ⇌ beta-D-glucose 6-phosphate  (cytosol)
   Genes: SW7_RS11325
   MetaNetX MNXR69084

3. beta-D-Glucose 6-phosphate ketol-isomerase, EC 5.3.1.9
   beta-D-glucose 6-phosphate ⇌ D-Fructose 6-phosphate  (cytosol)
   Genes: SW7_RS11325
   MetaNetX MNXR82946

4. Phosphofructokinase, EC 2.7.1.11
   ATP + D-Fructose 6-phosphate → ADP + D-Fructose 1,6-bisphosphate + H+  (cytosol)
   Genes: 1157001.3.2230_22.peg
   MetaNetX MNXR102507

5. Fructose-Bisphosphate Aldolase, EC 4.1.2.13
   D-Fructose 1,6-bisphosphate ⇌ Dihydroxyacetone phosphate + Glyceraldehyde 3-phosphate  (cytosol)
   Genes: 1157001.3.2706_5.peg or 1157001.3.442_4.peg
   Rhea 14732; KEGG R01068; MetaNetX MNXR99459

6. Triose-Phosphate Isomerase, EC 5.3.1.1
   Dihydroxyacetone phosphate ⇌ Glyceraldehyde 3-phosphate  (cytosol)
   Genes: 1157001.3.1337_45.peg
   KEGG R01015; MetaNetX MNXR104918

7. Glyceraldehyde-3-Phosphate Dehydrogenase, EC 1.2.1.12, 1.2.1.59
   Glyceraldehyde 3-phosphate + NAD+ + phosphate ⇌ 3-Phospho-D-glyceroyl phosphate + H+ + NADH  (cytosol)
   Rhea 10303; KEGG R01061; MetaNetX MNXR100040

8. Acylphosphatase, EC 3.6.1.7
   3-Phospho-D-glyceroyl phosphate + H2O → 3-Phospho-D-glycerate + H+ + phosphate  (cytosol)
   Genes: SW7_RS13530
   KEGG R01515; MetaNetX MNXR95410

9. Phosphoglycerate Kinase, EC 2.7.2.3
   3-Phospho-D-glycerate + ATP ⇌ 3-Phospho-D-glyceroyl phosphate + ADP  (cytosol)
   Genes: 1157001.3.1336_30.peg
   Rhea 14804; KEGG R01512; MetaNetX MNXR102538

10. D-Glyceraldehyde-3-phosphate:NADP+ oxidoreductase(phosphorylating), EC 1.2.1.13, 1.2.1.59
   Glyceraldehyde 3-phosphate + NADP+ + phosphate ⇌ 3-Phospho-D-glyceroyl phosphate + H+ + NADPH  (cytosol)
   Genes: 1157001.3.2519_12.peg
   MetaNetX MNXR50925

11. Phosphoglycerate Mutase, EC 5.4.2.1, 5.4.2.11, 5.4.2.12
   D-Glycerate 2-phosphate ⇌ 3-Phospho-D-glycerate  (cytosol)
   Genes: 1157001.3.1338_34.peg or 1157001.3.255_33.peg
   Rhea 15904; KEGG R01518; MetaNetX MNXR102547

12. Fructose-Bisphosphatase, EC 3.1.3.11
   D-Fructose 1,6-bisphosphate + H2O → D-Fructose 6-phosphate + phosphate  (cytosol)
   Genes: 1157001.3.352_9.peg
   MetaNetX MNXR99465

13. Glucose-6-Phosphate Isomerase, EC 5.3.1.9
   D-Glucose 6-phosphate ⇌ D-Fructose 6-phosphate  (cytosol)
   Genes: 1157001.3.1429_27.peg
   MetaNetX MNXR102535

14. Phosphoglucomutase, EC 5.4.2.2, 5.4.2.5, 5.4.2.8
   D-Glucose 1-phosphate ⇌ D-Glucose 6-phosphate  (cytosol)
   KEGG R08639; MetaNetX MNXR102548

15. Salicin 6 phosphate glucohydrolase, EC 3.2.1.86
   H2O + Salicin 6-phosphate → 2-(Hydroxymethyl)phenol + beta-D-glucose 6-phosphate  (cytosol)
   Genes: SW7_RS08260
   MetaNetX MNXR54928

16. Arbutin 6-phosphate glucohydrolase, EC 3.2.1.86
   Arbutin 6-phosphate + H2O → D-Glucose 6-phosphate + Hydroquinone  (cytosol)
   Genes: SW7_RS08260
   MetaNetX MNXR80352

17. Arbutin 6-phosphate glucohydrolase, EC 3.2.1.86
   Arbutin 6-phosphate + H2O → beta-D-glucose 6-phosphate + Hydroquinone  (cytosol)
   Genes: SW7_RS08260
   MetaNetX MNXR79708

18. alcohol dehydrogenase (ethanol), EC 1.1.1.1, 1.1.1.71
   Ethanol + NAD+ ⇌ Acetaldehyde + H+ + NADH  (cytosol)
   Genes: SW7_RS07255 or SW7_RS09950 or SW7_RS07715
   Rhea 25293; KEGG R00754; MetaNetX MNXR95725

19. Aldehyde Dehydrogenase (Acetaldehyde, NAD), EC 1.2.1.3, 1.2.1.5
   Acetaldehyde + H2O + NAD+ → Acetate + 2 H+ + NADH  (cytosol)
   Genes: SW7_RS17760 or SW7_RS16845
   Rhea 25297; KEGG R00710; MetaNetX MNXR95749

20. Acetyl Coenzyme A Synthetase, EC 6.2.1.1
   Acetate + ATP + CoA → Acetyl-CoA + AMP + Diphosphate  (cytosol)
   Genes: SW7_RS15400
   Rhea 23179; KEGG R00235; MetaNetX MNXR95413

21. pyruvate dehydrogenase (dihydrolipoamide) reversible, EC 2.3.1.12
   S-Acetyldihydrolipoamide + CoA ⇌ Acetyl-CoA + dihydrolipoamide  (cytosol)
   Genes: SW7_RS11975
   MetaNetX MNXR55828

22. pyruvate dehydrogenase (dihydrolipoamide dehydrogenase), EC 1.8.1.4
   dihydrolipoamide + NAD+ → H+ + lipoamide + NADH  (cytosol)
   Genes: SW7_RS14400 or SW7_RS11980 or SW7_RS09855
   MetaNetX MNXR55548

23. Thiamin diphosphate carboxylase
   Acetaldehyde + Thiamine diphosphate ⇌ Hydroxy ethyl Thiamin diphosphate  (cytosol)
   Genes: SW7_RS07905
   MetaNetX MNXR73687

24. aldehyde dehydrogenase D glyceraldehyde NAD
   D-Glyceraldehyde + H2O + NAD+ → D-glycerate + 2 H+ + NADH  (cytosol)
   Genes: SW7_RS16845 or SW7_RS17760

25. 6-phospho-beta-glucosidase, EC 3.2.1.86
   6-Phospho-beta-D-glucosyl-(1,4)-D-glucose + H2O → D-Glucose 6-phosphate + D-glucose  (cytosol)
   Genes: SW7_RS08260
   MetaNetX MNXR93692

26. aldose 1-epimerase (glucose), reversible, EC 5.1.3.3
   beta D-glucose ⇌ D-glucose  (cytosol)
   Genes: SW7_RS05150
   MetaNetX MNXR93728

27. Hexokinase (D-Glucose:ATP), EC 2.7.1.1, 2.7.1.2
   ATP + D-glucose → ADP + D-Glucose 6-phosphate + H+  (cytosol)
   Genes: SW7_RS14540
   Rhea 17828; KEGG R00299; MetaNetX MNXR100612

28. Enolase, EC 4.2.1.11
   D-Glycerate 2-phosphate ⇌ H2O + Phosphoenolpyruvate  (cytosol)
   Genes: 1157001.3.1339_3.peg
   Rhea 10167; KEGG R00658; MetaNetX MNXR97932

29. Pyruvate Kinase, EC 2.7.1.40
   ADP + H+ + Phosphoenolpyruvate → ATP + Pyruvate  (cytosol)
   Genes: 1157001.3.2229_36.peg
   Rhea 18160; KEGG R00200; MetaNetX MNXR103371

30. L-Lactate Dehydrogenase, EC 1.1.1.27
   L-lactate + NAD+ ⇌ H+ + NADH + Pyruvate  (cytosol)
   Genes: SW7_RS06430 or SW7_RS08135
   Rhea 23447; KEGG R00703; MetaNetX MNXR101040

31. fructose-1-phosphate kinase, EC 2.7.1.56
   ATP + D-Fructose 1-phosphate → ADP + D-Fructose 1,6-bisphosphate + H+  (cytosol)
   Genes: SW7_RS04465 and SW7_RS10490
   MetaNetX MNXR2301

32. ATPD-glucose 6-phosphotransferase, EC 2.7.1.1
   ATP + beta D-glucose → ADP + beta-D-glucose 6-phosphate + H+  (cytosol)
   Genes: SW7_RS14540
   MetaNetX MNXR5673

33. Phosphofructokinase, EC 2.7.1.11
   ATP + D-Tagatose 6-phosphate → ADP + H+ + D-Tagatose 1,6-biphosphate  (cytosol)
   Genes: (SW7_RS04465 and SW7_RS10490) or SW7_RS15230
   MetaNetX MNXR4173

Subsystem: Glycolysis/gluconeogenesis